Transport, extracellular in Bacillus cereus VD214 (part 2 of 2)
Subsystem of AGORA2 Bacillus cereus VD214, a genome-scale metabolic model of Bacillus cereus VD214, version 2.01. It holds 192 reactions and 254 genes.

94. Transport of Glycylleucine by the Apical Pept1 Amino Acid Transporters
   Glycylleucine [extracellular space] + H+ [extracellular space] -> Glycylleucine [cytosol] + H+ [cytosol]
   Genes: (IKI_RS25655 or IKI_RS02155 or IKI_RS25825 or IKI_RS03350) or (IKI_RS09100 or IKI_RS03340 or IKI_RS01720 or IKI_RS02145 or IKI_RS25815 or IKI_RS25645 or IKI_RS08575) or (IKI_RS25820 or IKI_RS02150 or IKI_RS25650 or IKI_RS03345) or (IKI_RS25685 or IKI_RS11365 or IKI_RS25805 or IKI_RS28530 or IKI_RS07260 or IKI_RS03330 or IKI_RS06375 or IKI_RS14745 or IKI_RS02135 or IKI_RS01915 or IKI_RS25680 or IKI_RS11525 or IKI_RS03360 or IKI_RS25660 or IKI_RS14740 or IKI_RS14750)

95. Glycyl-L-methionine transport via ABC system
   ATP [cytosol] + Glycyl-L-methionine [extracellular space] + H2O [cytosol] -> ADP [cytosol] + Glycyl-L-methionine [cytosol] + H+ [cytosol] + phosphate [cytosol]
   Genes: (IKI_RS25825 or IKI_RS03350 or IKI_RS02155 or IKI_RS25655) or (IKI_RS08575 or IKI_RS25645 or IKI_RS25815 or IKI_RS01720 or IKI_RS02145 or IKI_RS03340 or IKI_RS09100) or (IKI_RS03345 or IKI_RS25650 or IKI_RS02150 or IKI_RS25820) or (IKI_RS25805 or IKI_RS11365 or IKI_RS28530 or IKI_RS25685 or IKI_RS07260 or IKI_RS03330 or IKI_RS06375 or IKI_RS01915 or IKI_RS25680 or IKI_RS14745 or IKI_RS02135 or IKI_RS25660 or IKI_RS11525 or IKI_RS03360 or IKI_RS14750 or IKI_RS14740)

96. Glycyl-L-phenylalanine transport via ABC system
   ATP [cytosol] + Glycylphenylalanine [extracellular space] + H2O [cytosol] -> ADP [cytosol] + Glycylphenylalanine [cytosol] + H+ [cytosol] + phosphate [cytosol]
   Genes: (IKI_RS02155 or IKI_RS03350 or IKI_RS25825 or IKI_RS25655) or (IKI_RS25815 or IKI_RS25645 or IKI_RS08575 or IKI_RS09100 or IKI_RS03340 or IKI_RS01720 or IKI_RS02145) or (IKI_RS25820 or IKI_RS02150 or IKI_RS25650 or IKI_RS03345) or (IKI_RS14750 or IKI_RS14740 or IKI_RS25660 or IKI_RS11525 or IKI_RS03360 or IKI_RS01915 or IKI_RS25680 or IKI_RS02135 or IKI_RS14745 or IKI_RS06375 or IKI_RS03330 or IKI_RS07260 or IKI_RS11365 or IKI_RS25805 or IKI_RS28530 or IKI_RS25685)

97. Glycyl-L-proline transport via ABC system
   ATP [cytosol] + Glycylproline [extracellular space] + H2O [cytosol] -> ADP [cytosol] + Glycylproline [cytosol] + H+ [cytosol] + phosphate [cytosol]
   Genes: (IKI_RS02155 or IKI_RS03350 or IKI_RS25825 or IKI_RS25655) or (IKI_RS01720 or IKI_RS02145 or IKI_RS09100 or IKI_RS03340 or IKI_RS25815 or IKI_RS08575 or IKI_RS25645) or (IKI_RS02150 or IKI_RS25820 or IKI_RS25650 or IKI_RS03345) or (IKI_RS07260 or IKI_RS25685 or IKI_RS28530 or IKI_RS25805 or IKI_RS11365 or IKI_RS06375 or IKI_RS03330 or IKI_RS03360 or IKI_RS11525 or IKI_RS25660 or IKI_RS14745 or IKI_RS02135 or IKI_RS25680 or IKI_RS01915 or IKI_RS14740 or IKI_RS14750)

98. Glycyl-L-tyrosine transport via ABC system
   ATP [cytosol] + Glycyl-L-tyrosine [extracellular space] + H2O [cytosol] -> ADP [cytosol] + Glycyl-L-tyrosine [cytosol] + H+ [cytosol] + phosphate [cytosol]
   Genes: (IKI_RS25655 or IKI_RS02155 or IKI_RS03350 or IKI_RS25825) or (IKI_RS25645 or IKI_RS08575 or IKI_RS25815 or IKI_RS03340 or IKI_RS09100 or IKI_RS01720 or IKI_RS02145) or (IKI_RS03345 or IKI_RS25650 or IKI_RS25820 or IKI_RS02150) or (IKI_RS25685 or IKI_RS28530 or IKI_RS11365 or IKI_RS25805 or IKI_RS07260 or IKI_RS03330 or IKI_RS06375 or IKI_RS02135 or IKI_RS14745 or IKI_RS25680 or IKI_RS01915 or IKI_RS03360 or IKI_RS11525 or IKI_RS25660 or IKI_RS14740 or IKI_RS14750)

99. Glycine Reversible Transport via Proton Symport
   Glycine [extracellular space] + H+ [extracellular space] <-> Glycine [cytosol] + H+ [cytosol]
   Genes: 1053245.3.615_7.peg

100. H2O Transport via Diffusion
   H2O [extracellular space] <-> H2O [cytosol]

101. h2s transport (diffusion)
   Hydrogen sulfide [extracellular space] <-> Hydrogen sulfide [cytosol]

102. Heme transport via ABC system, EC 3.6.3.41
   ATP [cytosol] + H2O [cytosol] + Protoheme [extracellular space] -> ADP [cytosol] + H+ [cytosol] + Protoheme [cytosol] + phosphate [cytosol]

103. hexanesulfonate transport via ABC system
   ATP [cytosol] + H2O [cytosol] + hexanesulfonate [extracellular space] -> ADP [cytosol] + H+ [cytosol] + hexanesulfonate [cytosol] + phosphate [cytosol]
   Genes: IKI_RS11700 and IKI_RS11705 and IKI_RS11710

104. Mercury (Hg+2) ABC transporter
   ATP [cytosol] + H2O [cytosol] + Hg2+ [cytosol] -> ADP [cytosol] + H+ [cytosol] + Hg2+ [extracellular space] + phosphate [cytosol]
   Genes: IKI_RS15885 or IKI_RS12855 or IKI_RS26870

105. L-histidine reversible transport via proton symport
   H+ [extracellular space] + L-histidine [extracellular space] <-> H+ [cytosol] + L-histidine [cytosol]

106. Hypoxanthine Transport
   Hypoxanthine [extracellular space] <-> Hypoxanthine [cytosol]
   Genes: IKI_RS28035 or IKI_RS01500

107. L-isoleucine transport via ABC system
   ATP [cytosol] + H2O [cytosol] + L-isoleucine [extracellular space] -> ADP [cytosol] + H+ [cytosol] + L-isoleucine [cytosol] + phosphate [cytosol]
   Genes: 1053245.3.2117_22.peg or 1053245.3.2118_25.peg or 1053245.3.2119_24.peg or 1053245.3.2120_23.peg or 1053245.3.2121_26.peg

108. L-isoleucine reversible transport via proton symport
   H+ [extracellular space] + L-isoleucine [extracellular space] <-> H+ [cytosol] + L-isoleucine [cytosol]
   Genes: IKI_RS20030 or IKI_RS06715 or IKI_RS28015 or IKI_RS07365 or IKI_RS01725 or IKI_RS04655

109. Transport of L-Isoleucine  via Sodium Symport
   L-isoleucine [extracellular space] + Sodium [extracellular space] -> L-isoleucine [cytosol] + Sodium [cytosol]
   Genes: 1053245.3.1074_27.peg or 1053245.3.1675_27.peg or 1053245.3.2101_27.peg or 1053245.3.2233_27.peg or 1053245.3.4823_27.peg or 1053245.3.612_27.peg or 1053245.3.613_28.peg

110. Indole-3-pyruvate decarboxylase, EC 4.1.1.43, 4.1.1.74
   H+ + Indolepyruvate <-> CO2 + indol-3-ylacetaldehyde  (cytosol)
   Genes: IKI_RS09525

111. isethionate transport via ABC system
   ATP [cytosol] + H2O [cytosol] + Isethionic acid [extracellular space] -> ADP [cytosol] + H+ [cytosol] + Isethionic acid [cytosol] + phosphate [cytosol]
   Genes: IKI_RS11705 and IKI_RS11710 and IKI_RS11700

112. Isoniazid permease
   Isoniazid [extracellular space] <-> Isoniazid [cytosol]

113. L-cysteate transport via ABC system
   L-cysteate(1-) [extracellular space] + ATP [cytosol] + H2O [cytosol] -> L-cysteate(1-) [cytosol] + ADP [cytosol] + H+ [cytosol] + phosphate [cytosol]
   Genes: IKI_RS11705 and IKI_RS11710 and IKI_RS11700

114. L-leucine transport via ABC system
   ATP [cytosol] + H2O [cytosol] + L-leucine [extracellular space] -> ADP [cytosol] + H+ [cytosol] + L-leucine [cytosol] + phosphate [cytosol]
   Genes: 1053245.3.2117_22.peg or 1053245.3.2118_25.peg or 1053245.3.2119_24.peg or 1053245.3.2120_23.peg or 1053245.3.2121_26.peg

115. L-leucine reversible transport via proton symport
   H+ [extracellular space] + L-leucine [extracellular space] <-> H+ [cytosol] + L-leucine [cytosol]
   Genes: IKI_RS01725 or IKI_RS07365 or IKI_RS04655 or IKI_RS06715 or IKI_RS28015 or IKI_RS20030

116. Transport of L-Leucine via Sodium Symport
   L-leucine [extracellular space] + Sodium [extracellular space] -> L-leucine [cytosol] + Sodium [cytosol]
   Genes: 1053245.3.1074_27.peg or 1053245.3.1675_27.peg or 1053245.3.2101_27.peg or 1053245.3.2233_27.peg or 1053245.3.4823_27.peg or 1053245.3.612_27.peg or 1053245.3.613_28.peg

117. L-lysine transport out via proton antiport (cytoplasm to extracellular)
   H+ [extracellular space] + L-lysine [cytosol] -> H+ [cytosol] + L-lysine [extracellular space]
   Genes: IKI_RS09370 or IKI_RS07070 or IKI_RS00705 or IKI_RS05425

118. L-Lactate Reversible Transport via Proton Symport
   H+ [extracellular space] + L-lactate [extracellular space] <-> H+ [cytosol] + L-lactate [cytosol]
   Genes: WP_000109129.1 or IKI_RS23445 or IKI_RS27625 or IKI_RS03625 or WP_001099311.1

119. maltohexaose transport via ABC system
   ATP [cytosol] + H2O [cytosol] + Maltohexaose [extracellular space] -> ADP [cytosol] + H+ [cytosol] + Maltohexaose [cytosol] + phosphate [cytosol]
   Genes: IKI_RS17345 or IKI_RS17340 or IKI_RS17365 or IKI_RS17350

120. Maltotriose transport via ABC system, EC 3.6.3
   ATP [cytosol] + H2O [cytosol] + maltotriose [extracellular space] -> ADP [cytosol] + H+ [cytosol] + maltotriose [cytosol] + phosphate [cytosol]
   Genes: IKI_RS17345 and IKI_RS17340 and IKI_RS17365 and IKI_RS17350

121. maltose transport via ABC system, EC 3.6.3.19
   ATP [cytosol] + H2O [cytosol] + Maltose [extracellular space] -> ADP [cytosol] + H+ [cytosol] + Maltose [cytosol] + phosphate [cytosol]
   Genes: IKI_RS17365 or IKI_RS12125 or (IKI_RS17345 and IKI_RS17340 and IKI_RS17350)

122. maltose transport via PEP:Pyr PTS
   Maltose [extracellular space] + Phosphoenolpyruvate [cytosol] -> Maltose 6-phosphate [cytosol] + Pyruvate [cytosol]
   Genes: unknown gene and IKI_RS26655 and IKI_RS17540 and IKI_RS26655

123. D-mannose transport via PEP:Pyr PTS
   D-Mannose [extracellular space] + Phosphoenolpyruvate [cytosol] -> D-Mannose 6-phosphate [cytosol] + Pyruvate [cytosol]
   Genes: unknown gene and IKI_RS17540 and unknown genes

124. Methanol Diffusion
   methanol [extracellular space] <-> methanol [cytosol]

125. L-methionyl-L-alanine transport via ABC system
   ATP [cytosol] + H2O [cytosol] + L-methionyl-L-alanine [extracellular space] -> ADP [cytosol] + H+ [cytosol] + L-methionyl-L-alanine [cytosol] + phosphate [cytosol]
   Genes: (IKI_RS02155 or IKI_RS03350 or IKI_RS25825 or IKI_RS25655) or (IKI_RS03340 or IKI_RS09100 or IKI_RS02145 or IKI_RS01720 or IKI_RS25815 or IKI_RS25645 or IKI_RS08575) or (IKI_RS03345 or IKI_RS25650 or IKI_RS02150 or IKI_RS25820) or (IKI_RS06375 or IKI_RS03330 or IKI_RS07260 or IKI_RS25805 or IKI_RS11365 or IKI_RS28530 or IKI_RS25685 or IKI_RS14750 or IKI_RS14740 or IKI_RS25660 or IKI_RS11525 or IKI_RS03360 or IKI_RS01915 or IKI_RS25680 or IKI_RS14745 or IKI_RS02135)

126. D-methionine transport via ABC system
   ATP [cytosol] + H2O [cytosol] + D-Methionine [extracellular space] -> ADP [cytosol] + H+ [cytosol] + D-Methionine [cytosol] + phosphate [cytosol]
   Genes: unknown gene and (IKI_RS25595 or WP_000720648.1 or WP_000735098.1 or WP_000721581.1 or IKI_RS22205 or IKI_RS26320 or IKI_RS22210) and (IKI_RS22215 or IKI_RS26315 or IKI_RS25585)

127. L-methionine S-oxide transport via ABC system
   ATP [cytosol] + H2O [cytosol] + L-Methionine Sulfoxide [extracellular space] -> ADP [cytosol] + H+ [cytosol] + L-Methionine Sulfoxide [cytosol] + phosphate [cytosol]
   Genes: (IKI_RS26315 or IKI_RS25585 or IKI_RS22215) and (IKI_RS26320 or IKI_RS22210 or IKI_RS22205 or WP_000721581.1 or WP_000720648.1 or WP_000735098.1 or IKI_RS25595) and unknown gene

128. L-methionine R-oxide transport via ABC system
   ATP [cytosol] + H2O [cytosol] + L-methionine-R-sulfoxide [extracellular space] -> ADP [cytosol] + H+ [cytosol] + L-methionine-R-sulfoxide [cytosol] + phosphate [cytosol]
   Genes: unknown gene and (WP_000721581.1 or WP_000735098.1 or WP_000720648.1 or IKI_RS25595 or IKI_RS26320 or IKI_RS22210 or IKI_RS22205) and (IKI_RS25585 or IKI_RS26315 or IKI_RS22215)

129. L-methionine transport via ABC system
   ATP [cytosol] + H2O [cytosol] + L-methionine [extracellular space] -> ADP [cytosol] + H+ [cytosol] + L-methionine [cytosol] + phosphate [cytosol]
   Genes: 1053245.3.151_24.peg or 1053245.3.152_23.peg or 1053245.3.153_25.peg or 1053245.3.281_23.peg or 1053245.3.282_24.peg or 1053245.3.283_25.peg or 1053245.3.2850_26.peg or 1053245.3.2851_27.peg or 1053245.3.2852_28.peg or 1053245.3.5239_25.peg or 1053245.3.5240_25.peg or 1053245.3.5241_24.peg or 1053245.3.5242_23.peg or 1053245.3.679_23.peg

130. L-methionine reversible transport via proton symport
   H+ [extracellular space] + L-methionine [extracellular space] <-> H+ [cytosol] + L-methionine [cytosol]
   Genes: 1053245.3.1668.peg

131. Menaquinone Secretion/ Uptake (Menaquinone 8)
   Menaquinone 8 [cytosol] <-> Menaquinone 8 [extracellular space]

132. mannitol transport via PEP:Pyr PTS
   D-Mannitol [extracellular space] + Phosphoenolpyruvate [cytosol] -> D-Mannitol 1-phosphate [cytosol] + Pyruvate [cytosol]
   Genes: unknown genes and IKI_RS17540 and unknown genes

133. manganese transport via ABC system, EC 3.6.3.35
   ATP [cytosol] + H2O [cytosol] + Mn2+ [extracellular space] -> ADP [cytosol] + H+ [cytosol] + Mn2+ [cytosol] + phosphate [cytosol]
   Genes: IKI_RS12835 and IKI_RS12845 and IKI_RS12840 and unknown gene

134. manganese transport in via proton symport
   H+ [extracellular space] + Mn2+ [extracellular space] -> H+ [cytosol] + Mn2+ [cytosol]
   Genes: IKI_RS06410

135. molybdate transport via ABC system, EC 3.6.3.29
   ATP [cytosol] + H2O [cytosol] + Molybdate [extracellular space] -> ADP [cytosol] + H+ [cytosol] + Molybdate [cytosol] + phosphate [cytosol]
   Genes: IKI_RS00725 or IKI_RS25720

136. MOPS transport via ABC system
   ATP [cytosol] + H2O [cytosol] + 3-(n-Morpholino)Propanesulfonic Acid [extracellular space] -> ADP [cytosol] + H+ [cytosol] + 3-(n-Morpholino)Propanesulfonic Acid [cytosol] + phosphate [cytosol]
   Genes: IKI_RS11700 and IKI_RS11705 and IKI_RS11710

137. Menaquinone 7 secretion
   Menaquinone 7 [cytosol] -> Menaquinone 7 [extracellular space]

138. methanesulfonate transport via ABC system (periplasm)
   ATP [cytosol] + H2O [cytosol] + methanesulfonate [extracellular space] -> ADP [cytosol] + H+ [cytosol] + methanesulfonate [cytosol] + phosphate [cytosol]
   Genes: IKI_RS11710 and IKI_RS11705 and IKI_RS11700

139. Uptake of Nicotinic Acid
   Nicotinate [extracellular space] -> Nicotinate [cytosol]
   Genes: 1053245.3.5695.peg

140. Sodium Proton Antiporter (H:Na Is 1:1)
   H+ [extracellular space] + Sodium [cytosol] <-> H+ [cytosol] + Sodium [extracellular space]
   Genes: (IKI_RS01800 or IKI_RS21005 or IKI_RS22480) or IKI_RS28055 or (IKI_RS28055 and (WP_000253727.1 or WP_000843971.1 or WP_000711508.1 or IKI_RS26460))

141. Transport of Ammonium ion, EC 3.2.1.18
   Ammonium [extracellular space] <-> Ammonium [cytosol]

142. NMN permease
   NMN [extracellular space] -> NMN [cytosol]
   Genes: 1053245.3.174_8.peg

143. nitrate transport in via proton symport
   H+ [extracellular space] + Nitrate [extracellular space] -> H+ [cytosol] + Nitrate [cytosol]
   Genes: IKI_RS07835

144. nitrate transport in via nitrite antiport
   Nitrite [cytosol] + Nitrate [extracellular space] -> Nitrite [extracellular space] + Nitrate [cytosol]
   Genes: 1053245.3.2321_9.peg

145. O2 transport in via diffusion
   O2 [extracellular space] -> O2 [cytosol]

146. Orotate Transporter
   H+ [extracellular space] + Orotate [extracellular space] -> H+ [cytosol] + Orotate [cytosol]

147. Oxalate secretion by diffusion
   oxalate(2-) [cytosol] -> oxalate(2-) [extracellular space]

148. Lead (Pb+2) ABC transporter
   ATP [cytosol] + H2O [cytosol] + Lead [cytosol] -> ADP [cytosol] + H+ [cytosol] + Lead [extracellular space] + phosphate [cytosol]
   Genes: IKI_RS12855 or IKI_RS15885 or IKI_RS26870

149. pimelate transport via diffusion, reversible
   Pimelate [extracellular space] <-> Pimelate [cytosol]

150. phosphate transport via ABC system, EC 3.6.3.27
   ATP [cytosol] + H2O [cytosol] + phosphate [extracellular space] -> ADP [cytosol] + H+ [cytosol] + 2 phosphate [cytosol]
   Genes: IKI_RS18700 and (IKI_RS18715 or IKI_RS28135) and (IKI_RS18705 or IKI_RS28145) and (IKI_RS28140 or IKI_RS18710)

151. PIt6b irreversible
   H+ [extracellular space] + phosphate [extracellular space] -> H+ [cytosol] + phosphate [cytosol]
   Genes: IKI_RS04710

152. PIt7ir
   3 Sodium [extracellular space] + phosphate [extracellular space] -> 3 Sodium [cytosol] + phosphate [cytosol]
   Genes: IKI_RS01645

153. Pantothenate sodium symporter
   Sodium [extracellular space] + (R)-Pantothenate [extracellular space] -> Sodium [cytosol] + (R)-Pantothenate [cytosol]
   Genes: 1053245.3.1457_1.peg or 1053245.3.3719_1.peg

154. Diphosphate export via proton symport
   H+ [cytosol] + Diphosphate [cytosol] -> H+ [extracellular space] + Diphosphate [extracellular space]
   Genes: IKI_RS04710

155. Transport of Proline via Pat4
   L-proline [extracellular space] <-> L-proline [cytosol]
   Genes: IKI_RS12240

156. L proline transport in via proton symport
   H+ [extracellular space] + L-proline [extracellular space] -> H+ [cytosol] + L-proline [cytosol]
   Genes: IKI_RS12240

157. Na+/Proline-L Symporter
   Sodium [extracellular space] + L-proline [extracellular space] -> Sodium [cytosol] + L-proline [cytosol]
   Genes: IKI_RS03580

158. Putrescine-ABC transport, EC 3.6.3.31
   ATP [cytosol] + H2O [cytosol] + Putrescine [extracellular space] -> ADP [cytosol] + H+ [cytosol] + phosphate [cytosol] + Putrescine [cytosol]
   Genes: IKI_RS03865 and IKI_RS03860 and unknown genes and IKI_RS03850 and unknown gene and IKI_RS03855

159. riboflavin transport in via proton symport reversible
   H+ [extracellular space] + Riboflavin [extracellular space] <-> H+ [cytosol] + Riboflavin [cytosol]
   Genes: IKI_RS04850

160. Riboflavin Transport (ATP Dependent)
   ATP [cytosol] + H2O [cytosol] + Riboflavin [extracellular space] -> ADP [cytosol] + H+ [cytosol] + phosphate [cytosol] + Riboflavin [cytosol]
   Genes: 1053245.3.1716.peg

161. salicin transport via PEP:Pyr PTS
   Phosphoenolpyruvate [cytosol] + Salicin [extracellular space] -> Pyruvate [cytosol] + Salicin 6-phosphate [cytosol]
   Genes: unknown gene and IKI_RS02410 and IKI_RS17540 and IKI_RS02410 and IKI_RS02410

162. D sorbitol transport via PEPPyr PTS
   Phosphoenolpyruvate [cytosol] + D-glucitol [extracellular space] -> Pyruvate [cytosol] + D-Sorbitol 6-phosphate [cytosol]
   Genes: unknown genes and IKI_RS17540

163. sulfate transport in via proton symport
   H+ [extracellular space] + sulfate [extracellular space] <-> H+ [cytosol] + sulfate [cytosol]
   Genes: IKI_RS02060 or IKI_RS27850

164. spermidine transport via ABC system, EC 3.6.3.31
   ATP [cytosol] + H2O [cytosol] + Spermidine [extracellular space] -> ADP [cytosol] + H+ [cytosol] + phosphate [cytosol] + Spermidine [cytosol]
   Genes: IKI_RS03865 and unknown gene and IKI_RS03860 and unknown genes and IKI_RS03850 and IKI_RS03855

165. succinate transport via proton symport
   H+ [extracellular space] + Succinate [extracellular space] <-> H+ [cytosol] + Succinate [cytosol]

166. sucrose transport via PEP:Pyr PTS, EC 2.7.1.69
   Phosphoenolpyruvate [cytosol] + Sucrose [extracellular space] -> Pyruvate [cytosol] + Sucrose 6-phosphate [cytosol]
   Genes: unknown genes and IKI_RS17540

167. sulfoacetate transport via ABC system
   ATP [cytosol] + H2O [cytosol] + sulfoacetate [extracellular space] -> ADP [cytosol] + H+ [cytosol] + phosphate [cytosol] + sulfoacetate [cytosol]
   Genes: IKI_RS11705 and IKI_RS11710 and IKI_RS11700

168. taurine transport via ABC system, EC 3.6.3.36
   ATP [cytosol] + H2O [cytosol] + Taurine [extracellular space] -> ADP [cytosol] + H+ [cytosol] + phosphate [cytosol] + Taurine [cytosol]
   Genes: IKI_RS11700 and IKI_RS11710 and IKI_RS11705

169. thiamine transport via ABC system
   ATP [cytosol] + H2O [cytosol] + Thiamin [extracellular space] -> ADP [cytosol] + H+ [cytosol] + phosphate [cytosol] + Thiamin [cytosol]
   Genes: 1053245.3.1004_25.peg or 1053245.3.1005_24.peg or 1053245.3.1006_23.peg or 1053245.3.363_24.peg or 1053245.3.364_23.peg or 1053245.3.365_25.peg or 1053245.3.5055_25.peg

170. L-threonine reversible transport via proton symport
   H+ [extracellular space] + L-threonine [extracellular space] <-> H+ [cytosol] + L-threonine [cytosol]

171. trehalose transport via PEP:Pyr PTS, EC 2.7.1.69
   Phosphoenolpyruvate [cytosol] + Trehalose [extracellular space] -> Pyruvate [cytosol] + alpha,alpha-Trehalose 6-phosphate [cytosol]
   Genes: IKI_RS27720 and IKI_RS17540 and IKI_RS27720 and unknown gene

172. uracil transport in via proton symport
   H+ [extracellular space] + uracil [extracellular space] -> H+ [cytosol] + uracil [cytosol]
   Genes: IKI_RS16715

173. L-valine transport via ABC system
   ATP [cytosol] + H2O [cytosol] + L-valine [extracellular space] -> ADP [cytosol] + H+ [cytosol] + phosphate [cytosol] + L-valine [cytosol]
   Genes: 1053245.3.2117_22.peg or 1053245.3.2118_25.peg or 1053245.3.2119_24.peg or 1053245.3.2120_23.peg or 1053245.3.2121_26.peg

174. L-valine reversible transport via proton symport
   H+ [extracellular space] + L-valine [extracellular space] <-> H+ [cytosol] + L-valine [cytosol]
   Genes: IKI_RS07365 or IKI_RS01725 or IKI_RS04655 or IKI_RS20030 or IKI_RS06715 or IKI_RS28015

175. L-Valine Transport in via Sodium Symport
   Sodium [extracellular space] + L-valine [extracellular space] -> Sodium [cytosol] + L-valine [cytosol]
   Genes: 1053245.3.1074_27.peg or 1053245.3.1675_27.peg or 1053245.3.2101_27.peg or 1053245.3.2233_27.peg or 1053245.3.4823_27.peg or 1053245.3.612_27.peg or 1053245.3.613_28.peg

176. xanthine transport in via proton symport
   H+ [extracellular space] + Xanthine [extracellular space] -> H+ [cytosol] + Xanthine [cytosol]
   Genes: 1053245.3.1803.peg or 1053245.3.5342.peg or 1053245.3.5670.peg

177. Major Facilitator (Mfs) Tcdb:2.A.18.6.3
   L-glutamate [extracellular space] + Sodium [extracellular space] -> L-glutamate [cytosol] + Sodium [cytosol]
   Genes: IKI_RS04400 or IKI_RS23390

178. Major Facilitator(MFS) TCDB:2.A.1.14.6
   Chloride [extracellular space] <-> Chloride [cytosol]
   Genes: WP_000185592.1 or IKI_RS24350

179. Major Facilitator (Mfs) Tcdb:2.A.18.8.1
   H+ [extracellular space] + L-serine [extracellular space] -> H+ [cytosol] + L-serine [cytosol]
   Genes: IKI_RS13835 or IKI_RS06595

180. Major Facilitator (Mfs) Tcdb:2.A.1.44.1
   L-serine [extracellular space] <-> L-serine [cytosol]
   Genes: 1053245.3.2072_11.peg or 1053245.3.3567_11.peg

181. 7-Aminoclonazepam transport, reversible, hypothetical reaction
   7-Aminoclonazepam [extracellular space] <-> 7-Aminoclonazepam [cytosol]

182. 7-Amino Nitrozepam transport, reversible, hypothetical reaction
   7-Amino Nitrozepam [extracellular space] <-> 7-Amino Nitrozepam [cytosol]

183. Chloramphenicol transport, reversible, hypothetical reaction
   Chloramphenicol [extracellular space] <-> Chloramphenicol [cytosol]

184. Clonazepam transport, reversible, hypothetical reaction
   Clonazepam [extracellular space] <-> Clonazepam [cytosol]

185. Nitrosochloramphenicol transport, reversible, hypothetical reaction
   Nitrosochloramphenicol [extracellular space] <-> Nitrosochloramphenicol [cytosol]

186. Nitrazepam transport, reversible, hypothetical reaction
   Nitrazepam, Benzalin, Neozepam [extracellular space] <-> Nitrazepam, Benzalin, Neozepam [cytosol]

187. Copper transport via ABC system, EC 3.6.3.4
   ATP [cytosol] + Cu2+ [extracellular space] + H2O [cytosol] -> ADP [cytosol] + Cu2+ [cytosol] + H+ [cytosol] + phosphate [cytosol]
   Genes: IKI_RS26870 or IKI_RS12855 or IKI_RS15885

188. Copper export via ATPase, EC 3.6.3, 3.6.3.4
   ATP [cytosol] + Cu2+ [cytosol] + H2O [cytosol] -> ADP [cytosol] + Cu2+ [extracellular space] + H+ [cytosol] + phosphate [cytosol]
   Genes: IKI_RS15885 or IKI_RS12855 or IKI_RS26870

189. magnesium transport via ABC system, EC 3.6.3.2
   ATP [cytosol] + H2O [cytosol] + magnesium [extracellular space] -> ADP [cytosol] + H+ [cytosol] + magnesium [cytosol] + phosphate [cytosol]

190. magnesium transport in/out via permease (no H+)
   magnesium [cytosol] <-> magnesium [extracellular space]
   Genes: (WP_000388988.1 or WP_000967618.1 or WP_000933700.1 or WP_000735192.1) or (WP_000618083.1 or IKI_RS12720 or IKI_RS17725 or IKI_RS07305)

191. D-ribose transport out via ABC system
   ATP [cytosol] + H2O [cytosol] + D-ribose [cytosol] -> ADP [cytosol] + H+ [cytosol] + phosphate [cytosol] + D-ribose [extracellular space]
   Genes: IKI_RS27905 and (IKI_RS01485 or IKI_RS27900) and IKI_RS27890 and (IKI_RS01490 or IKI_RS27895)

192. D-ribose transport via ABC system, EC 3.6.3.17
   ATP [cytosol] + H2O [cytosol] + D-ribose [extracellular space] -> ADP [cytosol] + H+ [cytosol] + phosphate [cytosol] + D-ribose [cytosol]
   Genes: (IKI_RS27895 or IKI_RS01490) and IKI_RS27905 and (IKI_RS27900 or IKI_RS01485) and IKI_RS27890